AGORA 1.03 Oribacterium sinus F0268: Glutamate metabolism
Organism: Oribacterium sinus F0268
6 reactions and 10 genes.

1. glutamate racemase (GLUR), EC 5.1.1.3
   D-Glutamate ⇌ L-glutamate(1-)  (cytosol)
   Genes: 585501.3.peg.1510

2. Glutamine Synthetase (GLNS), EC 6.3.1.2
   ATP + L-glutamate(1-) + Ammonium → ADP + L-glutamine + H+ + phosphate  (cytosol)
   Genes: 585501.3.peg.31

3. glutaminase (GLUN), EC 1.4.1.13, 1.4.7.1, 3.5.1.2
   L-glutamine + H2O → L-glutamate(1-) + Ammonium  (cytosol)
   Genes: g.2530.peg.1458

4. glutamate dehydrogenase (NADP) (GLUDy), EC 1.4.1.13, 1.4.1.3, 1.4.1.4
   L-glutamate(1-) + H2O + NADP+ ⇌ 2-Oxoglutarate + H+ + NADPH + Ammonium  (cytosol)
   Genes: 585501.3.peg.1553

5. L-Glutamate:NADP+ oxidoreductase (transaminating) (GLUOX)
   2 L-glutamate(1-) + NADP+ ⇌ 2-Oxoglutarate + L-glutamine + H+ + NADPH  (cytosol)
   Genes: (g.2530.peg.9 or g.2530.peg.690) and g.2530.peg.514

6. glutamate synthase (NADPH) (GLUSy), EC 1.4.1.13
   2-Oxoglutarate + L-glutamine + H+ + NADPH → 2 L-glutamate(1-) + NADP+  (cytosol)
   Genes: 585501.3.peg.1693 or 585501.3.peg.1700 or 585501.3.peg.1891